Pathway: Starch and sucrose metabolism - Saccharolobus islandicus HVE10/4
KEGG pathway sih00500
Organism: Saccharolobus islandicus HVE10/4 (Prokaryotes > Archaea > Thermoproteota > Saccharolobus)
The steps and any description are KEGG's general ones. This genome's genes are matched to them by orthology.
Class: Metabolism > Carbohydrate metabolism

Trehalose biosynthesis, D-glucose-1P => trehalose (module M00565, partly present):
1) D-Glucose 1-phosphate => ADP-glucose. Reaction R00948. No gene is listed for this step.
2) ADP-glucose => Amylose. ADP-glucose + Amylose <=> ADP + Amylose (R02421, EC 2.4.1.21). Catalysed by starch synthase: SiH_1183.
3) Amylose => Starch. Reaction R02110. No gene is listed for this step.
4) Starch => Maltodextrin. Starch + n H2O <=> (n+1) Maltodextrin (R11261, EC 3.2.1.68). Catalysed by isoamylase: SiH_0856.
5) Maltodextrin <=> 1-alpha-D-[(1->4)-alpha-D-Glucosyl](n-1)-alpha-D-glucopyranoside (R01824, EC 5.4.99.15). Catalysed by (1->4)-alpha-D-glucan 1-alpha-D-glucosylmutase: SiH_0855.
6) 1-alpha-D-[(1->4)-alpha-D-Glucosyl](n-1)-alpha-D-glucopyranoside => alpha,alpha-Trehalose. 1-alpha-D-[(1->4)-alpha-D-Glucosyl](n-1)-alpha-D-glucopyranoside + H2O <=> alpha,alpha-Trehalose + Maltodextrin (R11256, EC 3.2.1.141). Catalysed by maltooligosyltrehalose trehalohydrolase: SiH_0857.

Glycogen degradation, glycogen => glucose-6P (module M00855, partly present):
1) Starch => D-Glucose 1-phosphate. Starch + Orthophosphate <=> Amylose + D-Glucose 1-phosphate (R02111, EC 2.4.1.1). Catalysed by glycogen phosphorylase: SiH_0992.
2) D-Glucose 1-phosphate <=> D-Glucose 6-phosphate (R08639, EC 5.4.2.2). Catalysed by phosphomannomutase / phosphoglucomutase: SiH_1872.

Further reactions:
D-Glucose 1-phosphate => UDP-glucose. UTP + D-Glucose 1-phosphate <=> Diphosphate + UDP-glucose (R00289, EC 2.7.7.9). Catalysed by UTP--glucose-1-phosphate uridylyltransferase: SiH_0533, SiH_0476.
D-Glucose + ADP-glucose => alpha,alpha-Trehalose. ADP-glucose + D-Glucose <=> alpha,alpha-Trehalose + ADP (R08946, EC 2.4.1.245). Catalysed by trehalose synthase: SiH_2660.
D-Glucose + UDP-glucose => alpha,alpha-Trehalose. UDP-glucose + D-Glucose <=> alpha,alpha-Trehalose + UDP (R11306, EC 2.4.1.245). Catalysed by trehalose synthase: SiH_2660.
D-Glucose 6-phosphate <=> D-Fructose 6-phosphate (R00771, EC 5.3.1.9). Catalysed by glucose/mannose-6-phosphate isomerase: SiH_0093.
Starch => D-Glucose. Starch + H2O <=> D-Glucose + Starch (R01790, EC 3.2.1.3). Catalysed by glucoamylase: SiH_0268.
Starch <=> Dextrin + Maltose (R02112, EC 3.2.1.1). Catalysed by alpha-amylase: SiH_1182.
Maltose => D-Glucose. Maltose + H2O <=> 2 D-Glucose (R00028, EC 3.2.1.20). Catalysed by alpha-glucosidase: SiH_2248.
Dextrin => D-Glucose. Dextrin + H2O <=> D-Glucose + Dextrin (R01791, EC 3.2.1.3). Catalysed by glucoamylase: SiH_0268.
Maltodextrin => Maltose. Maltodextrin + H2O <=> Maltose (R11262, EC 3.2.1.1). Catalysed by alpha-amylase: SiH_1182.
Sucrose => D-Glucose + D-Fructose. Sucrose + H2O <=> D-Fructose + D-Glucose (R00801, EC 3.2.1.20). Catalysed by alpha-glucosidase: SiH_2248.

Compounds on the reference map, across all species:
UDP-glucose; D-Glucose; D-Fructose 6-phosphate; Sucrose; D-Glucose 6-phosphate; D-Fructose; D-Glucose 1-phosphate; Cellobiose; Maltose; Isomaltose; Starch; Dextran; GDP-glucose; ADP-glucose; CDP-glucose; beta-D-Glucose 1-phosphate; alpha,alpha'-Trehalose 6-phosphate; Amylose; Dextrin; Cellulose; beta-D-Glucoside; 1,3-beta-D-Glucan; Cyclomaltodextrin; alpha,alpha-Trehalose; alpha-D-Glucose 1,6-bisphosphate; Levanbiose; Cellodextrin; Maltodextrin; Sucrose 6'-phosphate; Maltose 6'-phosphate; (2,1-beta-D-Fructosyl)n; 6-Phospho-beta-D-glucosyl-(1,4)-D-glucose; 3-Ketosucrose; Levan; 1-alpha-D-[(1->4)-alpha-D-Glucosyl](n-1)-alpha-D-glucopyranoside; Sucrose 6-phosphate; alpha-Maltose 1-phosphate

Related pathways:
Glycolysis / Gluconeogenesis; Amino sugar and nucleotide sugar metabolism
